Pathway: Metabolic pathways - Burkholderia pseudomallei 668 (part 8 of 11)
KEGG pathway bpd01100
Organism: Burkholderia pseudomallei 668 (Prokaryotes > Bacteria > Betaproteobacteria > Burkholderia)
The steps and any description are KEGG's general ones. This genome's genes are matched to them by orthology.

Further reactions
* Glyoxylate <=> Glycolate. Glycolate + NADP+ <=> Glyoxylate + NADPH + H+ (R00465, EC 1.1.1.79). Catalysed by glyoxylate/hydroxypyruvate/2-ketogluconate reductase: tkrA, BURPS668_2809; glyoxylate/hydroxypyruvate reductase: ghrA.
* L-erythro-4-Hydroxyglutamate <=> L-1-Pyrroline-3-hydroxy-5-carboxylate. L-1-Pyrroline-3-hydroxy-5-carboxylate + NAD+ + 2 H2O <=> L-erythro-4-Hydroxyglutamate + NADH + H+ (R04444, EC 1.2.1.88). Catalysed by RHH-type transcriptional regulator, proline utilization regulon repressor / proline dehydrogenase / delta 1-pyrroline-5-carboxylate dehydrogenase: putA.
* L-erythro-4-Hydroxyglutamate <=> L-1-Pyrroline-3-hydroxy-5-carboxylate. L-1-Pyrroline-3-hydroxy-5-carboxylate + NADP+ + 2 H2O <=> L-erythro-4-Hydroxyglutamate + NADPH + H+ (R04445, EC 1.2.1.88). Catalysed by RHH-type transcriptional regulator, proline utilization regulon repressor / proline dehydrogenase / delta 1-pyrroline-5-carboxylate dehydrogenase: putA.
* L-erythro-4-Hydroxyglutamate <=> L-4-Hydroxyglutamate semialdehyde. L-erythro-4-Hydroxyglutamate + NADH + H+ <=> L-4-Hydroxyglutamate semialdehyde + NAD+ + H2O (R05051, EC 1.2.1.88). Catalysed by RHH-type transcriptional regulator, proline utilization regulon repressor / proline dehydrogenase / delta 1-pyrroline-5-carboxylate dehydrogenase: putA.
* (4R)-4-Hydroxy-2-oxoglutarate <=> L-erythro-4-Hydroxyglutamate. D-Aspartate + (4R)-4-Hydroxy-2-oxoglutarate <=> Oxaloacetate + L-erythro-4-Hydroxyglutamate (R05053, EC 2.6.1.21). Catalysed by D-alanine transaminase: BURPS668_0439.
* Glyoxylate <=> Glycolate. Glycolate + Acceptor <=> Glyoxylate + Reduced acceptor (R00476, EC 1.1.99.14). Catalysed by glycolate dehydrogenase FAD-linked subunit: BURPS668_3296; glycolate dehydrogenase FAD-binding subunit: glcE; glycolate dehydrogenase iron-sulfur subunit: glcF.
* Pyridoxine <=> Pyridoxine phosphate. ATP + Pyridoxine <=> ADP + Pyridoxine phosphate (R01909, EC 2.7.1.35). Catalysed by pyridoxine kinase: pdxY (BURPS668_2743).
* Hydroxypyruvate <=> 2-Hydroxy-3-oxopropanoate (R01394, EC 5.3.1.22). Catalysed by hydroxypyruvate isomerase: BURPS668_2260.
* Glycine <=> L-2-Amino-3-oxobutanoic acid. Acetyl-CoA + Glycine <=> CoA + L-2-Amino-3-oxobutanoic acid (R00371, EC 2.3.1.29). Catalysed by glycine C-acetyltransferase: kbl (BURPS668_A0005).
* Glycine <=> L-Threonine. L-Threonine <=> Glycine + Acetaldehyde (R00751, EC 4.1.2.48). Catalysed by threonine aldolase: BURPS668_2003, BURPS668_2111, ltaE (BURPS668_A0430).
* L-Threonine <=> L-2-Amino-3-oxobutanoic acid. L-Threonine + NAD+ <=> L-2-Amino-3-oxobutanoic acid + NADH + H+ (R01465, EC 1.1.1.103). Catalysed by threonine 3-dehydrogenase: tdh (BURPS668_A0006).
* Ammonia <=> Carbamoyl phosphate. ATP + Ammonia + HCO3- <=> ADP + Carbamoyl phosphate + H2O (R00150, EC 2.7.2.2). Catalysed by carbamate kinase: arcC (BURPS668_1966).
* Pyruvate <=> (S)-Lactate. (S)-Lactate + 2 Ferricytochrome c <=> Pyruvate + 2 Ferrocytochrome c + 2 H+ (R00196, EC 1.1.2.3). Catalysed by L-lactate dehydrogenase (cytochrome): BURPS668_A2199, BURPS668_A2990.
* Acetate <=> Acetyl adenylate. ATP + Acetate <=> Diphosphate + Acetyl adenylate (R00316, EC 6.2.1.1). Catalysed by acetyl-CoA synthetase: BURPS668_1509, acsA, BURPS668_A0919.
* Acetyl adenylate <=> Acetyl-CoA. Acetyl adenylate + CoA <=> AMP + Acetyl-CoA (R00236, EC 6.2.1.1). Catalysed by acetyl-CoA synthetase: BURPS668_1509, acsA, BURPS668_A0919.
* Acetaldehyde <=> Acetate. Acetaldehyde + NAD+ + H2O <=> Acetate + NADH + H+ (R00710, EC 1.2.1.3). Catalysed by aldehyde dehydrogenase (NAD+): BURPS668_1077, BURPS668_2129.
* Acetaldehyde <=> Acetate. Acetaldehyde + NADP+ + H2O <=> Acetate + NADPH + H+ (R00711, EC 1.2.1.-). Catalysed by aldehyde dehydrogenase: eutE (BURPS668_3936).
* Phosphonoacetaldehyde <=> Phosphonoacetate. Phosphonoacetaldehyde + NAD+ + H2O <=> Phosphonoacetate + NADH + H+ (R04251, EC 1.2.1.-). Catalysed by phosphonoacetaldehyde dehydrogenase: BURPS668_A0589, BURPS668_A0907.
* Phosphonoacetate <=> Acetate. Phosphonoacetate + H2O <=> Acetate + Orthophosphate (R00318, EC 3.11.1.2). Catalysed by phosphonoacetate hydrolase: phnA (BURPS668_A0588).
* Methylphosphonate <=> alpha-D-Ribose 1-methylphosphonate 5-triphosphate. ATP + Methylphosphonate <=> alpha-D-Ribose 1-methylphosphonate 5-triphosphate + Adenine (R10185, EC 2.7.8.37). Catalysed by alpha-D-ribose 1-methylphosphonate 5-triphosphate synthase subunit PhnL: phnL (BURPS668_3306); alpha-D-ribose 1-methylphosphonate 5-triphosphate synthase subunit PhnI: phnI (BURPS668_3309); alpha-D-ribose 1-methylphosphonate 5-triphosphate synthase subunit PhnH: phnH (BURPS668_3310); alpha-D-ribose 1-methylphosphonate 5-triphosphate synthase subunit PhnG: phnG (BURPS668_3311).
* alpha-D-Ribose 1-methylphosphonate 5-triphosphate <=> alpha-D-Ribose 1-methylphosphonate 5-phosphate. alpha-D-Ribose 1-methylphosphonate 5-triphosphate + H2O <=> alpha-D-Ribose 1-methylphosphonate 5-phosphate + Diphosphate (R10186, EC 3.6.1.63). Catalysed by alpha-D-ribose 1-methylphosphonate 5-triphosphate diphosphatase: phnM (BURPS668_3305).
* alpha-D-Ribose 1-methylphosphonate 5-phosphate <=> alpha-D-Ribose 1,2-cyclic phosphate 5-phosphate. alpha-D-Ribose 1-methylphosphonate 5-phosphate + S-Adenosyl-L-methionine + Reduced acceptor <=> alpha-D-Ribose 1,2-cyclic phosphate 5-phosphate + Methane + L-Methionine + 5'-Deoxyadenosine + Acceptor (R10204, EC 4.7.1.1). Catalysed by alpha-D-ribose 1-methylphosphonate 5-phosphate C-P lyase: phnJ (BURPS668_3308).
* D-Ribose 1,5-bisphosphate <=> 5-Phospho-alpha-D-ribose 1-diphosphate. D-Ribose 1,5-bisphosphate + ATP <=> 5-Phospho-alpha-D-ribose 1-diphosphate + ADP (R06836, EC 2.7.4.23). Catalysed by ribose 1,5-bisphosphokinase: phnN (BURPS668_3315).
* Pyruvate <=> (R)-Lactate. (R)-Lactate + 2 Ferricytochrome c <=> Pyruvate + 2 Ferrocytochrome c + 2 H+ (R00197, EC 1.1.2.4). Catalysed by D-lactate dehydrogenase (cytochrome): BURPS668_3295, BURPS668_A1873.
* Acetyl phosphate <=> Acetate. Acetyl phosphate + H2O <=> Acetate + Orthophosphate (R00317, EC 3.6.1.7). Catalysed by acylphosphatase: acyP (BURPS668_A3047).
* Pyruvate <=> Acetyl-CoA. Pyruvate + CoA + NAD+ <=> Acetyl-CoA + CO2 + NADH + H+ (R00209, EC 1.2.1.104). Catalysed by pyruvate dehydrogenase E1 component: pdhA (BURPS668_2612), BURPS668_A2462; dihydrolipoyl dehydrogenase: lpdA; pyruvate dehydrogenase E2 component (dihydrolipoyllysine-residue acetyltransferase): pdhB (BURPS668_2611).
* Pyruvate <=> (R)-Lactate. (R)-Lactate + NAD+ <=> Pyruvate + NADH + H+ (R00704, EC 1.1.1.28). Catalysed by D-lactate dehydrogenase: BURPS668_3168.
* Pyruvate <=> L-Cysteine. L-Cysteine + H2O <=> Hydrogen sulfide + Pyruvate + Ammonia (R00782, EC 4.4.1.13). Catalysed by cysteine-S-conjugate beta-lyase: metC.
* L-Cystine <=> Thiocysteine. L-Cystine + H2O <=> Pyruvate + Ammonia + Thiocysteine (R02408, EC 4.4.1.13). Catalysed by cysteine-S-conjugate beta-lyase: metC.
* Pyruvate <=> D-Alanine. D-Alanine + 2-Oxoglutarate <=> Pyruvate + D-Glutamate (R01148, EC 2.6.1.21). Catalysed by D-alanine transaminase: BURPS668_0439.
* D-Alanine <=> D-Alanyl-D-alanine. ATP + 2 D-Alanine <=> ADP + Orthophosphate + D-Alanyl-D-alanine (R01150, EC 6.3.2.4). Catalysed by D-alanine-D-alanine ligase: ddlB (BURPS668_3523).
* Pyruvate <=> D-Alanine. D-Amino acid + Pyruvate <=> 2-Oxo acid + D-Alanine (R01344, EC 2.6.1.21). Catalysed by D-alanine transaminase: BURPS668_0439.
* Pyruvate <=> Mercaptopyruvate. Mercaptopyruvate + Thioredoxin <=> Hydrogen sulfide + Pyruvate + Thioredoxin disulfide (R03105, EC 2.8.1.2). Catalysed by thiosulfate/3-mercaptopyruvate sulfurtransferase: BURPS668_A2539.
* D-Cysteine <=> Pyruvate. D-Cysteine + H2O <=> Hydrogen sulfide + Ammonia + Pyruvate (R01874, EC 4.4.1.15). Catalysed by D-cysteine desulfhydrase: dcyD (BURPS668_3006), BURPS668_A1672.
* Pyruvate <=> Acetate. Pyruvate + Ubiquinone + H2O <=> Acetate + Ubiquinol + CO2 (R03145, EC 1.2.5.1). Catalysed by pyruvate dehydrogenase (quinone): BURPS668_0772, poxB (BURPS668_A2302).
* L-Cysteine + [Enzyme]-cysteine <=> [Enzyme]-S-sulfanylcysteine. [Enzyme]-cysteine + L-Cysteine <=> [Enzyme]-S-sulfanylcysteine + L-Alanine (R07460, EC 2.8.1.7). Catalysed by cysteine desulfurase: iscS_1 (BURPS668_2599).
* Methylglyoxal <=> Hydroxyacetone. Methylglyoxal + NADPH + H+ <=> Hydroxyacetone + NADP+ (R02528, EC 1.1.1.-). Catalysed by NADP-dependent alcohol dehydrogenase: BURPS668_A1779.
* Phosphoenolpyruvate <=> Pyruvate. Nucleoside triphosphate + Pyruvate <=> NDP + Phosphoenolpyruvate (R02320, EC 2.7.1.40). Catalysed by pyruvate kinase: pyk.
* Oxaloacetate <=> L-Aspartate. L-Aspartate + H2O + Oxygen <=> Oxaloacetate + Ammonia + Hydrogen peroxide (R00357, EC 1.4.3.16). Catalysed by L-aspartate oxidase: nadB.
* 2-Oxoglutarate <=> Succinyl-CoA. 2-Oxoglutarate + CoA + NAD+ <=> Succinyl-CoA + CO2 + NADH + H+ (R08549, EC 1.2.1.105). Catalysed by 2-oxoglutarate dehydrogenase E1 component: sucA; dihydrolipoyl dehydrogenase: lpdA; 2-oxoglutarate dehydrogenase E2 component (dihydrolipoamide succinyltransferase): sucB.
* D-Glutamate <=> D-Glutamine. D-Glutamine + H2O <=> D-Glutamate + Ammonia (R01579, EC 3.5.1.2). Catalysed by glutaminase: BURPS668_A0934.
* (3S)-Citramalyl-CoA <=> Itaconyl-CoA. (3S)-Citramalyl-CoA <=> Itaconyl-CoA + H2O (R02491, EC 4.2.1.56). Catalysed by itaconyl-CoA hydratase: BURPS668_A2304.
* trans,trans-Farnesyl diphosphate <=> Squalene. 2 trans,trans-Farnesyl diphosphate + NADPH + H+ <=> Squalene + 2 Diphosphate + NADP+ (R06223, EC 2.5.1.21). Catalysed by farnesyl-diphosphate farnesyltransferase: BURPS668_A0418.
* Long-chain acyl-[acyl-carrier protein] <=> 5'-Methylthioadenosine. Acyl-[acyl-carrier protein] + S-Adenosyl-L-methionine <=> Acyl-carrier protein + 5'-Methylthioadenosine + N-Acyl-L-homoserine lactone (R08940, EC 2.3.1.184). Catalysed by acyl homoserine lactone synthase: bpsI (BURPS668_A1293), BURPS668_A1658; acyl homoserine lactone synthase: bpmI (BURPS668_A2216).
* Succinate semialdehyde <=> 2,4-Dihydroxyhept-2-enedioate. Succinate semialdehyde + Pyruvate <=> 2,4-Dihydroxyhept-2-enedioate (R01647, EC 4.1.2.52). Catalysed by 4-hydroxy-2-oxoheptanedioate aldolase: hpaI (BURPS668_A1030).
* 4-Hydroxybutanoic acid <=> Succinate semialdehyde. 4-Hydroxybutanoic acid + NAD+ <=> Succinate semialdehyde + NADH + H+ (R01644, EC 1.1.1.61). Catalysed by 4-hydroxybutyrate dehydrogenase: BURPS668_1646.
* 2-Methylpropanoyl-CoA <=> 2-Methylprop-2-enoyl-CoA. 2-Methylpropanoyl-CoA + Acceptor <=> 2-Methylprop-2-enoyl-CoA + Reduced acceptor (R02661, EC 1.3.8.7). Catalysed by acyl-CoA dehydrogenase: BURPS668_0521, BURPS668_0641, BURPS668_1313, BURPS668_A2654, BURPS668_A2926.
* 2-Methylprop-2-enoyl-CoA <=> (S)-3-Hydroxyisobutyryl-CoA. 2-Methylprop-2-enoyl-CoA + H2O <=> (S)-3-Hydroxyisobutyryl-CoA (R04224, EC 4.2.1.17). Catalysed by enoyl-CoA hydratase: BURPS668_3544; 3-hydroxyacyl-CoA dehydrogenase / enoyl-CoA hydratase / 3-hydroxybutyryl-CoA epimerase: BURPS668_0075.
* (S)-3-Hydroxyisobutyrate <=> (S)-Methylmalonate semialdehyde. (S)-3-Hydroxyisobutyrate + NAD+ <=> (S)-Methylmalonate semialdehyde + NADH + H+ (R05066, EC 1.1.1.31). Catalysed by 3-hydroxyisobutyrate dehydrogenase: mmsB (BURPS668_A0921), BURPS668_A3180.
* (S)-Methylmalonate semialdehyde <=> Propanoyl-CoA. (S)-Methylmalonate semialdehyde + CoA + NAD+ <=> Propanoyl-CoA + CO2 + NADH + H+ (R00935, EC 1.2.1.27). Catalysed by malonate-semialdehyde dehydrogenase (acetylating) / methylmalonate-semialdehyde dehydrogenase: mmsA_1, mmsA_2, mmsA_3.
* (S)-Methylmalonate semialdehyde <=> Methylmalonate. (S)-Methylmalonate semialdehyde + NAD+ + H2O <=> Methylmalonate + NADH + H+ (R03869, EC 1.2.1.3). Catalysed by aldehyde dehydrogenase (NAD+): BURPS668_1077, BURPS668_2129.
* (S)-Methylmalonate semialdehyde <=> L-3-Aminoisobutanoate. L-Alanine + (S)-Methylmalonate semialdehyde <=> Pyruvate + L-3-Aminoisobutanoate (R04187, EC 2.6.1.18). Catalysed by beta-alanine--pyruvate transaminase: aptA, BURPS668_A1096.
* 2-Methylpropanoyl-CoA <=> [Dihydrolipoyllysine-residue (2-methylpropanoyl)transferase] S-(2-methylpropanoyl)dihydrolipoyllysine. 2-Methylpropanoyl-CoA + Enzyme N6-(dihydrolipoyl)lysine <=> CoA + [Dihydrolipoyllysine-residue (2-methylpropanoyl)transferase] S-(2-methylpropanoyl)dihydrolipoyllysine (R02662, EC 2.3.1.168). Catalysed by 2-oxoisovalerate dehydrogenase E2 component (dihydrolipoyl transacylase): BURPS668_A3191.
* D-Phenylalanine <=> Phenylpyruvate. D-Phenylalanine + H2O + Quinone <=> Phenylpyruvate + Ammonia + Hydroquinone (R01374, EC 1.4.5.1). Catalysed by D-amino-acid dehydrogenase: BURPS668_2864, BURPS668_A0305.
* Phenylpyruvate <=> 2-Hydroxyphenylacetate. Phenylpyruvate + Oxygen <=> 2-Hydroxyphenylacetate + CO2 (R01372, EC 1.13.11.27). Catalysed by 4-hydroxyphenylpyruvate dioxygenase: hppD.
* D-Phenylalanine <=> Phenylpyruvate. D-Phenylalanine + 2-Oxoglutarate <=> Phenylpyruvate + D-Glutamate (R01582, EC 2.6.1.21). Catalysed by D-alanine transaminase: BURPS668_0439.
* 2-Phenylacetamide <=> Phenylacetic acid. 2-Phenylacetamide + H2O <=> Phenylacetic acid + Ammonia (R02540, EC 3.5.1.4). Catalysed by amidase: BURPS668_1257, BURPS668_3835, BURPS668_A1324, BURPS668_A2332, BURPS668_A3236.
* Phenylacetic acid <=> Phenylacetaldehyde. Phenylacetaldehyde + NAD+ + H2O <=> Phenylacetic acid + NADH + H+ (R02536, EC 1.2.1.39). Catalysed by phenylacetaldehyde dehydrogenase: BURPS668_0058, feaB (BURPS668_A1274).
* 3-Fumarylpyruvate <=> Fumarate + Pyruvate. 3-Fumarylpyruvate + H2O <=> Fumarate + Pyruvate (R01085, EC 3.7.1.20). Catalysed by fumarylpyruvate hydrolase: BURPS668_A1495.
* L-Phenylalanine <=> N-Acetyl-L-phenylalanine. Acetyl-CoA + L-Phenylalanine <=> CoA + N-Acetyl-L-phenylalanine (R00693, EC 2.3.1.53). Catalysed by L-phenylalanine/L-methionine N-acetyltransferase: BURPS668_A3240, BURPS668_A3241.
* L-Phenylalanine <=> 2-Phenylacetamide. L-Phenylalanine + Oxygen <=> 2-Phenylacetamide + CO2 (R00698, EC 1.11.1.21). Catalysed by catalase-peroxidase: katG (BURPS668_3322).
* L-Phenylalanine <=> L-Tyrosine. Tetrahydrobiopterin + L-Phenylalanine + Oxygen <=> Dihydrobiopterin + L-Tyrosine + H2O (R01795, EC 1.14.16.1). Catalysed by phenylalanine-4-hydroxylase: phhA (BURPS668_4001).
* L-Tyrosine + 3,4-Dihydroxy-L-phenylalanine <=> Dopaquinone. 3,4-Dihydroxy-L-phenylalanine + L-Tyrosine + Oxygen <=> Dopaquinone + 3,4-Dihydroxy-L-phenylalanine + H2O (R02078, EC 1.14.18.1). Catalysed by tyrosinase: BURPS668_A2490.
* 4-Hydroxyphenylacetaldehyde <=> 4-Hydroxyphenylacetate. 4-Hydroxyphenylacetaldehyde + NAD+ + H2O <=> 4-Hydroxyphenylacetate + NADH + H+ (R02695, EC 1.2.1.39). Catalysed by phenylacetaldehyde dehydrogenase: BURPS668_0058, feaB.
* Mandelonitrile <=> Prunasin. Prunasin + H2O <=> Mandelonitrile + D-Glucose (R02558, EC 3.2.1.21). Catalysed by beta-glucosidase: BURPS668_A2327, BURPS668_A2328.
* Prunasin <=> Amygdalin. Prunasin + D-Glucose <=> Amygdalin + H2O (R02985, EC 3.2.1.21). Catalysed by beta-glucosidase: BURPS668_A2327, BURPS668_A2328.
* Quercetin <=> Isoquercitrin. Isoquercitrin + H2O <=> Quercetin + beta-D-Glucose (R13065, EC 3.2.1.21). Catalysed by beta-glucosidase: BURPS668_A2327, BURPS668_A2328.
* Ferulate <=> Feruloyl-CoA. Ferulate + CoA + ATP <=> Feruloyl-CoA + Products of ATP breakdown (R05744, EC 6.2.1.34). Catalysed by trans-feruloyl-CoA synthase: fcs (BURPS668_3956).
* 4-Coumaryl alcohol <=> p-Hydroxyphenyl lignin (R04007, EC 1.11.1.21). Catalysed by catalase-peroxidase: katG.
* Coniferyl alcohol <=> Guaiacyl lignin (R02596, EC 1.11.1.21). Catalysed by catalase-peroxidase: katG.
* Sinapyl alcohol <=> Syringyl lignin (R03919, EC 1.11.1.21). Catalysed by catalase-peroxidase: katG.
* Itaconate <=> Itaconyl-CoA. ATP + Itaconate + CoA <=> ADP + Orthophosphate + Itaconyl-CoA (R02404, EC 6.2.1.5). Catalysed by succinyl-CoA synthetase alpha subunit: sucD; succinyl-CoA synthetase beta subunit: sucC.
* Itaconate <=> Itaconyl-CoA. Succinyl-CoA + Itaconate <=> Succinate + Itaconyl-CoA (R02407, EC 2.8.3.-). Catalysed by itaconate CoA-transferase: cat (BURPS668_A2303).
* Glycerone phosphate <=> Methylglyoxal. Glycerone phosphate <=> Methylglyoxal + Orthophosphate (R01016, EC 4.2.3.3). Catalysed by methylglyoxal synthase: mgsA (BURPS668_1235).
* 2-Deoxy-5-keto-D-gluconic acid 6-phosphate <=> 2-Deoxy-5-keto-D-gluconic acid. 2-Deoxy-5-keto-D-gluconic acid + ATP <=> 2-Deoxy-5-keto-D-gluconic acid 6-phosphate + ADP (R05661, EC 2.7.1.92). Catalysed by 5-dehydro-2-deoxygluconokinase: iolC (BURPS668_1655).
* D-Ribulose 5-phosphate <=> D-Ribulose. ATP + D-Ribulose <=> ADP + D-Ribulose 5-phosphate (R01526, EC 2.7.1.16). Catalysed by ribulokinase: BURPS668_1912.
* GTP <=> Guanosine 3'-diphosphate 5'-triphosphate. ATP + GTP <=> AMP + Guanosine 3'-diphosphate 5'-triphosphate (R00429, EC 2.7.6.5). Catalysed by GTP pyrophosphokinase: relA (BURPS668_1709); GTP diphosphokinase / guanosine-3',5'-bis(diphosphate) 3'-diphosphatase: BURPS668_2947.
* Guanosine 3'-diphosphate 5'-triphosphate <=> Guanosine 3',5'-bis(diphosphate). Guanosine 3'-diphosphate 5'-triphosphate + H2O <=> Guanosine 3',5'-bis(diphosphate) + Orthophosphate (R03409, EC 3.6.1.11, 3.6.1.40). Catalysed by exopolyphosphatase / guanosine-5'-triphosphate,3'-diphosphate pyrophosphatase: BURPS668_1493.
* Guanosine 3',5'-bis(diphosphate) <=> GDP. Guanosine 3',5'-bis(diphosphate) + H2O <=> GDP + Diphosphate (R00336, EC 3.1.7.2). Catalysed by GTP diphosphokinase / guanosine-3',5'-bis(diphosphate) 3'-diphosphatase: BURPS668_2947.
* GDP <=> GTP. GTP + Pyruvate <=> GDP + Phosphoenolpyruvate (R00430, EC 2.7.1.40). Catalysed by pyruvate kinase: pyk.
* GTP <=> 3',5'-Cyclic GMP. GTP <=> 3',5'-Cyclic GMP + Diphosphate (R00434, EC 4.6.1.1). Catalysed by adenylate cyclase: BURPS668_0745.
* Guanine <=> GMP. GMP + Diphosphate <=> Guanine + 5-Phospho-alpha-D-ribose 1-diphosphate (R01229, EC 2.4.2.8). Catalysed by hypoxanthine phosphoribosyltransferase: BURPS668_3480.
* Xanthine <=> Xanthosine 5'-phosphate. Xanthosine 5'-phosphate + Diphosphate <=> Xanthine + 5-Phospho-alpha-D-ribose 1-diphosphate (R02142, EC 2.4.2.8). Catalysed by hypoxanthine phosphoribosyltransferase: BURPS668_3480.
* Xanthosine 5'-phosphate <=> Xanthosine. Xanthosine 5'-phosphate + H2O <=> Xanthosine + Orthophosphate (R02719, EC 3.1.3.5). Catalysed by 5'/3'-nucleotidase: surE.
* dGTP <=> dGMP. dGTP + H2O <=> dGMP + Diphosphate (R01855, EC 3.6.1.-). Catalysed by XTP/dITP diphosphohydrolase: yggV (BURPS668_2952).
* dGTP <=> Deoxyguanosine. dGTP + H2O <=> Deoxyguanosine + Triphosphate (R01856, EC 3.1.5.1). Catalysed by dGTPase: BURPS668_3698.
* Deoxyguanosine <=> dGMP. dGMP + H2O <=> Deoxyguanosine + Orthophosphate (R01968, EC 3.1.3.5). Catalysed by 5'/3'-nucleotidase: surE.
* GTP <=> dGTP. GTP + Formate <=> dGTP + CO2 + H2O (R11633, EC 1.1.98.6). Catalysed by ribonucleoside-triphosphate reductase (formate): nrdD (BURPS668_2685).
* Dihydrofolate <=> Folate. Dihydrofolate + NAD+ <=> Folate + NADH + H+ (R02235, EC 1.5.1.3). Catalysed by dihydrofolate reductase: folA.
* Folate <=> Tetrahydrofolate. Tetrahydrofolate + 2 NAD+ <=> Folate + 2 NADH + 2 H+ (R00937, EC 1.5.1.3). Catalysed by dihydrofolate reductase: folA.
* Tetrahydrofolate <=> 10-Formyltetrahydrofolate. 10-Formyltetrahydrofolate + H2O <=> Formate + Tetrahydrofolate (R00944, EC 3.5.1.10). Catalysed by formyltetrahydrofolate deformylase: purU (BURPS668_0591), purU (BURPS668_A0839).
* Folinic acid <=> 5,10-Methenyltetrahydrofolate. ATP + Folinic acid + H+ <=> ADP + Orthophosphate + 5,10-Methenyltetrahydrofolate (R02301, EC 6.3.3.2). Catalysed by 5-formyltetrahydrofolate cyclo-ligase: BURPS668_0256.
* Tetrahydrofolate <=> 10-Formyltetrahydrofolate. L-Methionyl-tRNA + 10-Formyltetrahydrofolate <=> Tetrahydrofolate + N-Formylmethionyl-tRNA (R03940, EC 2.1.2.9). Catalysed by methionyl-tRNA formyltransferase: fmt (BURPS668_0151), arnA (BURPS668_2239).
* Tetrahydrofolate <=> 5,10-Methenyltetrahydrofolate. 5'-Phosphoribosylglycinamide + 5,10-Methenyltetrahydrofolate + H2O <=> 5'-Phosphoribosyl-N-formylglycinamide + Tetrahydrofolate (R04326, EC 2.1.2.2). Catalysed by phosphoribosylglycinamide formyltransferase 1: purN.
* Folate <=> Tetrahydrofolate. Tetrahydrofolate + 2 NADP+ <=> Folate + 2 NADPH + 2 H+ (R00940, EC 1.5.1.3). Catalysed by dihydrofolate reductase: folA.
* Dihydrofolate <=> Folate. Dihydrofolate + NADP+ <=> Folate + NADPH + H+ (R02236, EC 1.5.1.3). Catalysed by dihydrofolate reductase: folA.
* L-Methionine <=> Methanethiol. O-Acetyl-L-homoserine + Methanethiol <=> L-Methionine + Acetate (R00651, EC 2.5.1.49). Catalysed by O-acetylhomoserine (thiol)-lyase: BURPS668_A0354.
* Thiosulfate <=> Sulfite. Thiosulfate + Cyanide ion <=> Sulfite + Thiocyanate (R01931, EC 2.8.1.1). Catalysed by thiosulfate/3-mercaptopyruvate sulfurtransferase: BURPS668_A2539.
* P1,P4-Bis(5'-adenosyl)tetraphosphate <=> ADP. P1,P4-Bis(5'-adenosyl)tetraphosphate + H2O <=> 2 ADP (R00125, EC 3.6.1.41). Catalysed by bis(5'-nucleosyl)-tetraphosphatase (symmetrical): BURPS668_3106.
* AMP <=> Adenine. AMP + H2O <=> Adenine + D-Ribose 5-phosphate (R00182, EC 3.2.2.4). Catalysed by AMP nucleosidase: amn (BURPS668_A2553).
* AMP <=> Adenosine. ATP + Adenosine <=> ADP + AMP (R00185, EC 2.7.1.20). Catalysed by adenosine kinase: BURPS668_3470.
* Adenosine <=> Adenine. Adenosine + Orthophosphate <=> Adenine + alpha-D-Ribose 1-phosphate (R01561, EC 2.4.2.1). Catalysed by purine-nucleoside/S-methyl-5'-thioadenosine phosphorylase / adenosine deaminase: BURPS668_2167.
* AMP <=> Adenine. AMP + Diphosphate <=> Adenine + 5-Phospho-alpha-D-ribose 1-diphosphate (R00190, EC 2.4.2.7). Catalysed by adenine phosphoribosyltransferase: apt (BURPS668_0588).
* ATP <=> 3',5'-Cyclic AMP. ATP <=> 3',5'-Cyclic AMP + Diphosphate (R00089, EC 4.6.1.1). Catalysed by adenylate cyclase: BURPS668_0745.
* 3',5'-Cyclic AMP <=> AMP. 3',5'-Cyclic AMP + H2O <=> AMP (R00191, EC 3.1.4.53). Catalysed by 3',5'-cyclic-AMP phosphodiesterase: BURPS668_1405.
* dATP <=> dADP. dATP + Pyruvate <=> dADP + Phosphoenolpyruvate (R01138, EC 2.7.1.40). Catalysed by pyruvate kinase: pyk.
* dADP <=> dAMP. ATP + dAMP <=> ADP + dADP (R01547, EC 2.7.4.3). Catalysed by adenylate kinase: adk.
* dAMP <=> Deoxyadenosine. dAMP + H2O <=> Deoxyadenosine + Orthophosphate (R02088, EC 3.1.3.5). Catalysed by 5'/3'-nucleotidase: surE.
* ATP <=> dATP. ATP + Formate <=> dATP + CO2 + H2O (R11634, EC 1.1.98.6). Catalysed by ribonucleoside-triphosphate reductase (formate): nrdD.
* Sulfite <=> Sulfate. Sulfite + Quinone + H2O <=> Sulfate + Hydroquinone (R11487, EC 1.8.5.6). Catalysed by sulfite dehydrogenase (quinone) subunit SoeA: BURPS668_A3221; sulfite dehydrogenase (quinone) subunit SoeB: BURPS668_A3222; sulfite dehydrogenase (quinone) subunit SoeC: BURPS668_A3223.
* Dimethyl sulfone <=> Methanesulfonic acid. Dimethyl sulfone + 2 Reduced FMN + 2 Oxygen <=> Methanesulfonic acid + Formaldehyde + 2 FMN + 2 H2O (R10203, EC 1.14.14.35). Catalysed by dimethylsulfone monooxygenase: BURPS668_A0929.
* Methanesulfonic acid <=> Sulfite. Methanesulfonic acid + Reduced FMN + Oxygen <=> FMN + Sulfite + H2O + Formaldehyde (R10206, EC 1.14.14.34, 1.14.14.5). Catalysed by FMN reductase: BURPS668_A2029; alkanesulfonate monooxygenase: msuD (BURPS668_1821).
* L-Methionine <=> Methanethiol. L-Methionine + H2O <=> Methanethiol + Ammonia + 2-Oxobutanoate (R00654, EC 4.4.1.11). Catalysed by methionine-gamma-lyase: BURPS668_A1327.
* L-Methionine <=> L-Methionine S-oxide. L-Methionine + Thioredoxin disulfide + H2O <=> L-Methionine S-oxide + Thioredoxin (R02025, EC 1.8.4.14). Catalysed by L-methionine (R)-S-oxide reductase: BURPS668_2764.
* Cob(I)yrinate a,c diamide <=> Adenosyl cobyrinate a,c diamide. Cob(I)yrinate a,c diamide + ATP <=> Adenosyl cobyrinate a,c diamide + Triphosphate (R05220, EC 2.5.1.17). Catalysed by cob(I)alamin adenosyltransferase: BURPS668_3294; cob(I)alamin adenosyltransferase: cobO.
* 1-(5'-Phosphoribosyl)-5-amino-4-imidazolecarboxamide <=> 5-Amino-4-imidazolecarboxyamide. 1-(5'-Phosphoribosyl)-5-amino-4-imidazolecarboxamide + Diphosphate <=> 5-Amino-4-imidazolecarboxyamide + 5-Phospho-alpha-D-ribose 1-diphosphate (R04378, EC 2.4.2.7). Catalysed by adenine phosphoribosyltransferase: apt.
* Hypoxanthine <=> Adenine. Adenine + H2O <=> Hypoxanthine + Ammonia (R01244, EC 3.5.4.2). Catalysed by adenine deaminase: add (BURPS668_2916).
* IMP <=> Hypoxanthine. IMP + Diphosphate <=> Hypoxanthine + 5-Phospho-alpha-D-ribose 1-diphosphate (R01132, EC 2.4.2.8). Catalysed by hypoxanthine phosphoribosyltransferase: BURPS668_3480.
* Dimethylallyl diphosphate <=> tRNA containing 6-isopentenyladenosine. Dimethylallyl diphosphate + tRNA adenine <=> Diphosphate + tRNA containing 6-isopentenyladenosine (R01122, EC 2.5.1.75). Catalysed by tRNA dimethylallyltransferase: miaA (BURPS668_3265).
* 3-Methyl-2-oxobutanoic acid <=> L-Valine. L-Valine + Pyruvate <=> 3-Methyl-2-oxobutanoic acid + L-Alanine (R01215, EC 2.6.1.66). Catalysed by alanine-synthesizing transaminase: BURPS668_2233.
* 3-Methyl-2-oxobutanoic acid <=> [Dihydrolipoyllysine-residue (2-methylpropanoyl)transferase] S-(2-methylpropanoyl)dihydrolipoyllysine. 3-Methyl-2-oxobutanoic acid + Enzyme N6-(lipoyl)lysine <=> [Dihydrolipoyllysine-residue (2-methylpropanoyl)transferase] S-(2-methylpropanoyl)dihydrolipoyllysine + CO2 (R01701, EC 1.2.4.4). Catalysed by 2-oxoisovalerate dehydrogenase E1 component subunit alpha: BURPS668_A3193; 2-oxoisovalerate dehydrogenase E1 component subunit beta: BURPS668_A3192.
* 2-Oxobutanoate <=> 2-(alpha-Hydroxypropyl)thiamine diphosphate. 2-Oxobutanoate + Thiamin diphosphate <=> 2-(alpha-Hydroxypropyl)thiamine diphosphate + CO2 (R10996, EC 1.2.4.4). Catalysed by 2-oxoisovalerate dehydrogenase E1 component subunit alpha: BURPS668_A3193; 2-oxoisovalerate dehydrogenase E1 component subunit beta: BURPS668_A3192.
* 2-(alpha-Hydroxypropyl)thiamine diphosphate <=> Enzyme N6-(S-propyldihydrolipoyl)lysine. 2-(alpha-Hydroxypropyl)thiamine diphosphate + Enzyme N6-(lipoyl)lysine <=> Enzyme N6-(S-propyldihydrolipoyl)lysine + Thiamin diphosphate (R10997, EC 1.2.4.4). Catalysed by 2-oxoisovalerate dehydrogenase E1 component subunit alpha: BURPS668_A3193; 2-oxoisovalerate dehydrogenase E1 component subunit beta: BURPS668_A3192.
* (S)-3-Methyl-2-oxopentanoic acid <=> [Dihydrolipoyllysine-residue (2-methylpropanoyl)transferase] S-(2-methylbutanoyl)dihydrolipoyllysine. (S)-3-Methyl-2-oxopentanoic acid + Enzyme N6-(lipoyl)lysine <=> [Dihydrolipoyllysine-residue (2-methylpropanoyl)transferase] S-(2-methylbutanoyl)dihydrolipoyllysine + CO2 (R04225, EC 1.2.4.4). Catalysed by 2-oxoisovalerate dehydrogenase E1 component subunit alpha: BURPS668_A3193; 2-oxoisovalerate dehydrogenase E1 component subunit beta: BURPS668_A3192.
